Benzoate degradation in Clostridium felsineum
Subsystem of 36839.0 (lanl/friendlyNets), a genome-scale metabolic model of Clostridium felsineum. It holds 3 reactions and 3 genes.
The model file names no subsystems; reactions are grouped by the subsystem or pathway that their identifiers have in BiGG, VMH, KEGG or MetaCyc, so a group may be only a fragment of its pathway.

1. (S)-3-Hydroxybutanoyl-CoA:NADP+ oxidoreductase, EC 1.1.1.157
   NADP + (S)-3-Hydroxybutyryl-CoA <=> NADPH + Acetoacetyl-CoA + H+  (cytosol)
   Genes: WP_077834179.1

2. Succinyl-CoA:3-oxoadipate CoA-transferase, EC 2.8.3.6
   Succinyl-CoA + 3-Oxoadipate + 5 H+ <=> 3-Oxoadipyl-CoA + Succinate  (cytosol)
   Genes: WP_077851952.1

3. 4-Carboxymuconolactone carboxy-lyase, EC 4.1.1.44
   4-Carboxymuconolactone + H+ => 3-oxoadipate-enol-lactone + CO2  (cytosol)
   Genes: WP_077835102.1

Genes: WP_077834179.1, WP_077851952.1, WP_077835102.1